One subsystem of filtered-Reactions.tbl (DriesClose/Validation-PaRMMoSaHN), a genome-scale metabolic model of an organism or community that the file does not name: 32 reactions and 22 genes.

1. ATP phosphohydrolase (protein-secreting), EC 7.1.2.2, 3.6.3.14
   H2O + ATP => Phosphate + H+ + ADP  (cytosol)
   Genes: (EABAIN_09625 and EABAIN_09635) or EABAIN_01505 or EABAIN_01510 or EABAIN_01770 or EABAIN_01775 or EABAIN_03870 or EABAIN_03895 or EABAIN_05365 or EABAIN_05520 or EABAIN_06840 or EABAIN_06845 or EABAIN_09280 or EABAIN_09285 or EABAIN_09605 or EABAIN_09790

2. UDP phosphohydrolase, EC 3.6.1.6
   H2O + UDP => Phosphate + 2 H+ + UMP  (cytosol)
   Genes: EABAIN_05520

3. UTP phosphohydrolase, EC 3.6.1.15
   H2O + UTP => Phosphate + H+ + UDP  (cytosol)
   Genes: EABAIN_05520

4. GDP phosphohydrolase, EC 3.6.1.6
   H2O + GDP => Phosphate + 2 H+ + GMP  (cytosol)
   Genes: EABAIN_05520

5. GTP phosphohydrolase (vesicle-releasing), EC 3.6.1.15
   H2O + GTP => Phosphate + H+ + GDP  (cytosol)
   Genes: EABAIN_05520

6. CTP phosphohydrolase, EC 3.6.1.15
   H2O + CTP => Phosphate + H+ + CDP  (cytosol)
   Genes: EABAIN_05520

7. CDP phosphohydrolase, EC 3.6.1.6
   H2O + CDP => Phosphate + 2 H+ + CMP  (cytosol)
   Genes: EABAIN_05520

8. 2'-Deoxycytidine diphosphate:oxidized-thioredoxin 2'-oxidoreductase, EC 1.17.4.1
   CDP + trdrd => H2O + dCDP + trdox  (cytosol)
   Genes: EABAIN_05545 and EABAIN_05550

9. dCDP nucleotidohydrolase, EC 3.6.1.6
   H2O + dCDP => Phosphate + 2 H+ + dCMP  (cytosol)
   Genes: EABAIN_05520

10. dCMP aminohydrolase, EC 3.5.4.12
   H2O + H+ + dCMP => NH3 + dUMP  (cytosol)
   Genes: EABAIN_06080

11. ATP:dUMP phosphotransferase, EC 2.7.4.12, 2.7.4.13, 2.7.4.9
   H+ + ATP + dUMP <=> ADP + dUDP  (cytosol)
   Genes: EABAIN_02195

12. 5,10-Methylenetetrahydrofolate:dUMP C-methyltransferase, EC 2.1.1.45
   5-10-Methylenetetrahydrofolate + dUMP => Dihydrofolate + dTMP  (cytosol)
   Genes: EABAIN_07955

13. ATP:dTMP phosphotransferase, EC 2.7.4.12, 2.7.4.13, 2.7.4.9
   H+ + ATP + dTMP <=> ADP + dTDP  (cytosol)
   Genes: EABAIN_02195 or EABAIN_10615

14. dTDP phosphohydrolase, EC 3.6.1.6
   H2O + dTDP => Phosphate + 2 H+ + dTMP  (cytosol)
   Genes: EABAIN_05520

15. TMDSf, EC 2.1.1.45
   5-10-Methylenetetrahydrofolate + dUMP + FMNH2 <=> H+ + FMN + Tetrahydrofolate + dTMP  (cytosol)
   Genes: EABAIN_07955

16. 2'-Deoxyribonucleoside diphosphate:oxidized-thioredoxin 2'-oxidoreductase, EC 1.17.4.1
   H2O + trdox + 2'-Deoxyribonucleoside diphosphate <=> trdrd + Ribonucleoside diphosphate  (cytosol)
   Genes: EABAIN_05545 and EABAIN_05550

17. 2'-Deoxyadenosine 5'-diphosphate:oxidized-thioredoxin 2'-oxidoreductase, EC 1.17.4.1
   ADP + trdrd => H2O + dADP + trdox  (cytosol)
   Genes: EABAIN_05545 and EABAIN_05550

18. 2'-Deoxyguanosine 5'-diphosphate:oxidized-thioredoxin 2'-oxidoreductase, EC 1.17.4.1
   GDP + trdrd => H2O + dGDP + trdox  (cytosol)
   Genes: EABAIN_05545 and EABAIN_05550

19. NDPase, EC 3.6.1.6
   H2O + dGDP => Phosphate + 2 H+ + dGMP  (cytosol)
   Genes: EABAIN_05520

20. 2'-Deoxyuridine 5'-diphosphate:oxidized-thioredoxin 2'-oxidoreductase, EC 1.17.4.1
   UDP + trdrd => H2O + dUDP + trdox  (cytosol)
   Genes: EABAIN_05545 and EABAIN_05550

21. Thiamin diphosphate phosphohydrolase, EC 3.6.1.15
   H2O + TPP => Phosphate + 2 H+ + Thiamine phosphate  (cytosol)
   Genes: EABAIN_05520

22. ITP phosphohydrolase, EC 3.6.1.15
   H2O + ITP => Phosphate + H+ + IDP  (cytosol)
   Genes: EABAIN_05520

23. IDP phosphohydrolase, EC 3.6.1.6
   H2O + IDP => Phosphate + 2 H+ + IMP  (cytosol)
   Genes: EABAIN_05520

24. NTP phosphohydrolase, EC 3.6.1.15
   H2O + NTP => Phosphate + H+ + NDP  (cytosol)
   Genes: EABAIN_05520

25. dUTP nucleotidohydrolase, EC 3.6.1.15
   H2O + dUTP => Phosphate + H+ + dUDP  (cytosol)
   Genes: EABAIN_05520

26. nucleoside-triphosphatase (dITP), EC 3.6.1.15
   H2O + dITP => Phosphate + H+ + dIDP  (cytosol)
   Genes: EABAIN_05520

27. nucleoside-triphosphatase (XTP), EC 3.6.1.15
   H2O + XTP => Phosphate + H+ + XDP  (cytosol)
   Genes: EABAIN_05520

28. nucleoside triphosphate phosphohydrolase, EC 3.6.1.15
   H2O + dGTP => Phosphate + H+ + dGDP  (cytosol)
   Genes: EABAIN_05520

29. dCMP deaminase (CMP), EC 3.5.4.12
   H2O + H+ + CMP => NH3 + UMP  (cytosol)
   Genes: EABAIN_06080

30. nucleoside triphosphate phosphohydrolase, EC 3.6.1.15
   H2O + dATP => Phosphate + H+ + dADP  (cytosol)
   Genes: EABAIN_05520

31. nucleoside triphosphate phosphohydrolase, EC 3.6.1.15
   H2O + dCTP => Phosphate + H+ + dCDP  (cytosol)
   Genes: EABAIN_05520

32. NUCLEOSIDE-TRIPHOSPHATASE-RXN, EC 3.6.1.15
   H2O + TTP => Phosphate + H+ + dTDP  (cytosol)
   Genes: EABAIN_05520

Genes: EABAIN_09625, EABAIN_09635, EABAIN_01505, EABAIN_01510, EABAIN_01770, EABAIN_01775, EABAIN_03870, EABAIN_03895, EABAIN_05365, EABAIN_05520, EABAIN_06840, EABAIN_06845, EABAIN_09280, EABAIN_09285, EABAIN_09605, EABAIN_09790, EABAIN_06080, EABAIN_02195, EABAIN_10615, EABAIN_07955, EABAIN_05545, EABAIN_05550

Subsystem: pyrimidine deoxyribonucleotides biosynthesis from CTP